One subsystem of AGORA2 Escherichia coli KTE18, a genome-scale metabolic model of Escherichia coli KTE18, version 2.01: 4 reactions and 6 genes.

1. Adenine Phosphoribosyltransferase, EC 2.4.2.7, 2.4.2.8
   Adenine + 5-Phospho-alpha-D-ribose 1-diphosphate => AMP + Diphosphate  (cytosol)
   Genes: WP_000127356.1 or WE3_RS17880

2. Guanine Phosphoribosyltransferase, EC 2.4.2.22, 2.4.2.7, 2.4.2.8
   Guanine + 5-Phospho-alpha-D-ribose 1-diphosphate => GMP + Diphosphate  (cytosol)
   Genes: WE3_RS20005 or WE3_RS18985

3. Hypoxanthine Phosphoribosyltransferase (Hypoxanthine), EC 2.4.2.8
   Hypoxanthine + 5-Phospho-alpha-D-ribose 1-diphosphate => IMP + Diphosphate  (cytosol)
   Genes: WE3_RS20005

4. uracil phosphoribosyltransferase, EC 2.4.2.9
   5-Phospho-alpha-D-ribose 1-diphosphate + uracil => Diphosphate + UMP  (cytosol)
   Genes: (WE3_RS08095 or WP_001295473.1) and unknown gene

Subsystem: Nucleotide salvage pathway